One subsystem of bin51.fa_assembly.RAST.mdl (vicru93/Community-scale-metabolic-modelling-in-AD), a genome-scale metabolic model of an organism or community that the file does not name: 6 reactions and 8 genes.
The model file names no subsystems; reactions are grouped by the subsystem or pathway that their identifiers have in BiGG, VMH, KEGG or MetaCyc, so a group may be only a fragment of its pathway.

reaction | equation | compartment | EC | gene rule | PMID
murein D,D-endopeptidase (murein4px4p) (periplasm) | H2O + two disacharide linked murein units, tetrapeptide corsslinked tetrapeptide (A2pm->D-ala) (middle of chain) <-> two linked disacharide tetrapeptide murein units (uncrosslinked, middle of chain) | cytosol | - | bin51.fa_assembly.RAST.CDS.761 and bin51.fa_assembly.RAST.CDS.661_mRNA and bin51.fa_assembly.RAST.CDS.761_mRNA and bin51.fa_assembly.RAST.CDS.661 and bin51.fa_assembly.RAST.CDS.1574 and bin51.fa_assembly.RAST.CDS.1574_mRNA | -
N-Acetyl-D-glucosamine(anhydrous)N-Acetylmuramyl-tripeptide amidase | H2O + N-Acetyl-D-glucosamine(anhydrous)N-Acetylmuramyl-tripeptide <-> L-alanine-D-glutamate-meso-2,6-diaminoheptanedioate + N-Acetyl-D-glucosamine(anhydrous)N-Acetylmuramic acid | cytosol | - | bin51.fa_assembly.RAST.CDS.1959 and bin51.fa_assembly.RAST.CDS.1959_mRNA | -
anhydrous-N-Acetylmuramyl-tripeptide amidase | H2O + 1,6-anhydrous-N-Acetylmuramyl-tripeptide <-> L-alanine-D-glutamate-meso-2,6-diaminoheptanedioate + 1,6-anhydrous-N-Acetylmuramate | cytosol | - | bin51.fa_assembly.RAST.CDS.1959 and bin51.fa_assembly.RAST.CDS.1959_mRNA | -
anhydrous-N-Acetylmuramyl-tetrapeptide amidase | H2O + 1,6-anhydrous-N-Acetylmuramyl-tetrapeptide <-> L-alanine-D-glutamate-meso-2,6-diaminoheptanedioate-D-alanine + 1,6-anhydrous-N-Acetylmuramate | cytosol | - | bin51.fa_assembly.RAST.CDS.1959 and bin51.fa_assembly.RAST.CDS.1959_mRNA | -
N-Acetyl-D-glucosamine(anhydrous)N-Acetylmuramyl-tetrapeptide amidase | H2O + N-Acetyl-D-glucosamine(anhydrous)N-Acetylmuramyl-tetrapeptide <-> L-alanine-D-glutamate-meso-2,6-diaminoheptanedioate-D-alanine + N-Acetyl-D-glucosamine(anhydrous)N-Acetylmuramic acid | cytosol | - | bin51.fa_assembly.RAST.CDS.1959 and bin51.fa_assembly.RAST.CDS.1959_mRNA | -
murein D,D-endopeptidase (murein4px4px4p) (periplasm) | H2O + three disacharide linked murein units (tetrapeptide crosslinked tetrapeptide (A2pm->D-ala) & tetrapeptide corsslinked tetrapeptide (A2pm->D-ala)) (middle of chain) <-> three disacharide linked murein units (tetrapeptide crosslinked tetrapeptide (A2pm->D-ala), one uncrosslinked tetrapaptide) (middle of chain) | cytosol | - | bin51.fa_assembly.RAST.CDS.761 and bin51.fa_assembly.RAST.CDS.661_mRNA and bin51.fa_assembly.RAST.CDS.761_mRNA and bin51.fa_assembly.RAST.CDS.661 and bin51.fa_assembly.RAST.CDS.1574 and bin51.fa_assembly.RAST.CDS.1574_mRNA | -

Subsystem: Murein Recycling